One subsystem of E. coli iJR904 (bioasp/meneco-pp), a genome-scale metabolic model of an organism or community that the file does not name: 6 reactions.
The model file names no subsystems; reactions are grouped by the subsystem or pathway that their identifiers have in BiGG, VMH, KEGG or MetaCyc, so a group may be only a fragment of its pathway.

reaction | equation | compartment | EC | gene rule | PMID
Alanine racemase | ala-L <=> ala-D | cytosol | 5.1.1.1 | - | -
D-Amino acid dehydrogenase | ala-D + Flavin adenine dinucleotide oxidized + H2O => Pyruvate + Flavin adenine dinucleotide reduced + Ammonium | cytosol | 1.4.99.1 | - | -
Asparagine synthase (glutamine-hydrolysing) | asp-L + ATP C10H12N5O13P3 + gln-L + H2O => H+ + glu-L + Diphosphate + asn-L + AMP C10H12N5O7P | cytosol | 6.3.5.4 | - | -
Aspartate transaminase | 2-Oxoglutarate + asp-L <=> glu-L + Oxaloacetate | cytosol | 2.6.1.1 | - | -
Asparagine synthetase | asp-L + ATP C10H12N5O13P3 + Ammonium => H+ + Diphosphate + asn-L + AMP C10H12N5O7P | cytosol | 6.3.1.1, 6.3.5.4 | - | -
L-aspartase | asp-L => Ammonium + Fumarate | cytosol | 4.3.1.1 | - | -

Subsystem: Alanine and Aspartate Metabolism